Redox cofactors in an organism or community that the file does not name
Subsystem of Model Exported from COBRA Toolbox (emilpaulitz/PCM), a genome-scale metabolic model of an organism or community that the file does not name. It holds 3 reactions and 2 genes.

1. Alternative NAD(P)H-ubiquinone oxidoreductase C1, EC 1.10.3.11
   O2, oxygen + 2 Plastoquinol-9 + 84.8785 prot_G01156 => 2 H2O, water + 2 Plastoquinone-9  (chloroplast)
   Genes: ATTaz_0_4G29500

2. Alternative NAD(P)H-ubiquinone oxidoreductase C1, EC 1.6.5.9
   NADH + H+, proton + Plastoquinone-9 + 425.95 prot_G01538 => Plastoquinol-9 + NAD+  (chloroplast)
   Genes: ATTaz_0_5G17510

3. Alternative NAD(P)H-ubiquinone oxidoreductase C1, EC 1.6.5.9
   NADPH + H+, proton + Plastoquinone-9 + 425.95 prot_G01538 => NADP+ + Plastoquinol-9  (chloroplast)
   Genes: ATTaz_0_5G17510